C5-Branched dibasic acid metabolism - Listeria monocytogenes 07PF0776 (serotype 4b)
KEGG pathway lmp00660
Organism: Listeria monocytogenes 07PF0776 (serotype 4b) (Prokaryotes > Bacteria > Bacilli > Listeria)
Derived from the reference map by orthology, which does not show that the pathway is active here.
Class: Metabolism > Carbohydrate metabolism

## Isoleucine biosynthesis, pyruvate => 2-oxobutanoate (module M00535, partly present)
(1) Pyruvate => (R)-2-Methylmalate. Reaction R07399. No gene is listed for this step.
(2) (R)-2-Methylmalate <=> 2-Methylmaleate. (R)-2-Methylmalate <=> 2-Methylmaleate + H2O (R03896, EC 4.2.1.35). Catalysed by 3-isopropylmalate/(R)-2-methylmalate dehydratase large subunit: MUO_10165; 3-isopropylmalate/(R)-2-methylmalate dehydratase small subunit: leuD (MUO_10170).
(3) 2-Methylmaleate <=> D-erythro-3-Methylmalate. 2-Methylmaleate + H2O <=> D-erythro-3-Methylmalate (R03898, EC 4.2.1.35). Catalysed by 3-isopropylmalate/(R)-2-methylmalate dehydratase large subunit: MUO_10165; 3-isopropylmalate/(R)-2-methylmalate dehydratase small subunit: leuD.
(4) D-erythro-3-Methylmalate <=> 2-Oxobutanoate. 2-Oxobutanoate + CO2 + NADH + H+ <=> D-erythro-3-Methylmalate + NAD+ (R00994, EC 1.1.1.85). Catalysed by 3-isopropylmalate dehydrogenase: MUO_10160.

## Further reactions
Pyruvate => (S)-2-Acetolactate. (S)-2-Acetolactate + CO2 <=> 2 Pyruvate (R00226, EC 2.2.1.6). Catalysed by acetolactate synthase I/II/III large subunit: MUO_10140, MUO_10255; acetolactate synthase I/III small subunit: ilvH (MUO_10145).
(S)-2-Acetolactate => (R)-Acetoin. (S)-2-Acetolactate <=> (R)-Acetoin + CO2 (R02948, EC 4.1.1.5). Catalysed by acetolactate decarboxylase: MUO_10180.
